Path2Models BMID000000141915: Aminobenzoate degradation
Organism: Lactobacillus plantarum (strain JDM1)
2 reactions and 2 genes.
The model assigns no subsystems; reactions are grouped by the KEGG pathway of their KEGG reaction, so a group may be only a fragment of its pathway. Arrows are two-way because the pipeline did not curate directions.

- H2O + 4-nitrophenyl phosphate ⇌ H(+) + 4-nitrophenolate + phosphate in the intracellular. 4-Nitrophenyl phosphate phosphohydrolase (EC 3.1.3.1, 3.1.3.2, 3.1.3.41), encoded by JDM1_1873. KEGG R03024.
- H2O + Benzoyl phosphate ⇌ 2 H(+) + benzoate + phosphate in the intracellular. Benzoyl phosphate phosphohydrolase (EC 3.6.1.7), encoded by JDM1_1301. KEGG R01421.

Genes: JDM1_1873, JDM1_1301